One subsystem of bin26.mdl (vicru93/Community-scale-metabolic-modelling-in-AD), a genome-scale metabolic model of an organism or community that the file does not name: 5 reactions and 18 genes.
The model file names no subsystems; reactions are grouped by the subsystem or pathway that their identifiers have in BiGG, VMH, KEGG or MetaCyc, so a group may be only a fragment of its pathway.

- H2O [cytosol] + ATP [cytosol] + Molybdate [extracellular space] => ADP [cytosol] + Phosphate [cytosol] + H+ [cytosol] + Molybdate [cytosol]. ATP phosphohydrolase (molybdate-importing) (EC 3.6.3.29), encoded by (bin26.fa_assembly.RAST.CDS.1027_mRNA and bin26.fa_assembly.RAST.CDS.1027) or (bin26.fa_assembly.RAST.CDS.705_mRNA and bin26.fa_assembly.RAST.CDS.1395_mRNA and bin26.fa_assembly.RAST.CDS.705 and bin26.fa_assembly.RAST.CDS.1395).
- H+ + Molybdate + 5'-O-{[({[(5aR,8R,9aR)-2-amino-4-oxo-6-sulfanyl-7-sulfido-3,5,5a,8,9a,10-hexahydro-4H-pyrano[3,2-g]pteridin-8-yl]methoxy}phosphinato)oxy]phosphinato}adenosine => H2O + AMP + Mo-molybdopterin in the cytosol. adenylyl-molybdopterin:molybdate molybdate transferase (AMP-forming) (EC 2.10.1.1), encoded by bin26.fa_assembly.RAST.CDS.710_mRNA and bin26.fa_assembly.RAST.CDS.2548_mRNA and bin26.fa_assembly.RAST.CDS.710 and bin26.fa_assembly.RAST.CDS.2548 and bin26.fa_assembly.RAST.CDS.4_mRNA and bin26.fa_assembly.RAST.CDS.4.
- H2O + (8S)-3',8-cyclo-7,8-dihydroguanosine 5'-triphosphate <=> PPi + 8-amino-2,12,12-trihydroxy-4,4a,5a,6,9,10,11,11a,12,12a-decahydro-[1,3,2]dioxaphosphinino[4',5':5,6]pyrano[3,2-g]pteridine 2-oxide in the cytosol. [c0] (EC 4.6.1.17), encoded by bin26.fa_assembly.RAST.CDS.1295_mRNA and bin26.fa_assembly.RAST.CDS.1295.
- PPi + Carboxyadenylated-MPT-synthases => ATP + MPT-Synthases [c0] in the cytosol. adenylyltransferase and sulfurtransferase MOCS3 (EC 2.7.7.80), encoded by bin26.fa_assembly.RAST.CDS.358 and bin26.fa_assembly.RAST.CDS.358_mRNA.
- ATP + Molybdopterin <=> PPi + 5'-O-{[({[(5aR,8R,9aR)-2-amino-4-oxo-6-sulfanyl-7-sulfido-3,5,5a,8,9a,10-hexahydro-4H-pyrano[3,2-g]pteridin-8-yl]methoxy}phosphinato)oxy]phosphinato}adenosine in the cytosol. ATP:molybdopterin adenylyltransferase (EC 2.7.7.75), encoded by bin26.fa_assembly.RAST.CDS.166 and bin26.fa_assembly.RAST.CDS.166_mRNA.

Subsystem: molybdenum cofactor biosynthesis